One subsystem of Model Exported from COBRA Toolbox (WalhoutLab/eFPA), a genome-scale metabolic model of an organism or community that the file does not name: 7 reactions and 10 genes.

- Ammonium + Hydrogen cyanide + Acetaldehyde <-> H2O + alpha-Aminopropiononitrile in the cytoplasm. RC01410, encoded by unknown gene.
- 2 H2O + alpha-Aminopropiononitrile <-> Ammonium + L-Alanine in the cytoplasm. RC03542 (EC 3.5.5.1), encoded by nit-1.
- L-Cysteine + Hydrogen cyanide <-> H+ + Hydrogen sulfide + Beta cyanoalanine in the mitochondrion. RM03524 (EC 4.4.1.9), encoded by cysl-2.
- Beta cyanoalanine [mitochondrion] <-> Beta cyanoalanine [cytoplasm]. TCM5007, encoded by ND.
- H+ + L-Glutamate + Beta cyanoalanine <-> H2O + gamma-Glutamyl-beta-cyanoalanine in the cytoplasm. RC03970 (EC 2.3.2.2), encoded by C53D5.5 or H14N18.4 or T03D8.6 or T19H12.6 or Y7A9A.1 or Y97E10AR.2.
- gamma-Glutamyl-beta-cyanoalanine -> in the cytoplasm. DMN0009, encoded by NA.
- Beta cyanoalanine [extracellular] <-> Beta cyanoalanine [cytoplasm]. TCE5007, encoded by ND.

Genes: nit-1, C53D5.5, H14N18.4, T03D8.6, T19H12.6, Y7A9A.1, Y97E10AR.2, cysl-2, NA, ND

Subsystem: Cyanoamino acid metabolism